Microbial metabolism in diverse environments - Planococcus halotolerans (part 1 of 2)
KEGG pathway play01120
Organism: Planococcus halotolerans (Prokaryotes > Bacteria > Bacilli > Planococcus)
Genes are placed on KEGG's reference pathway by orthology. The organism may not use every step.
Only part of this genome's gene assignments is listed here.
Class: Pathway map

Pentose phosphate pathway, non-oxidative phase, fructose-6P => ribose-5P (module M00007, complete in this genome):
(1) D-Fructose 6-phosphate + D-Glyceraldehyde 3-phosphate <=> D-Erythrose 4-phosphate + D-Xylulose 5-phosphate (R01067, EC 2.2.1.1). Catalysed by transketolase: tkt (DNR44_010855).
(2) D-Erythrose 4-phosphate + D-Fructose 6-phosphate <=> Sedoheptulose 7-phosphate + D-Glyceraldehyde 3-phosphate. Sedoheptulose 7-phosphate + D-Glyceraldehyde 3-phosphate <=> D-Erythrose 4-phosphate + D-Fructose 6-phosphate (R08575, EC 2.2.1.2). Catalysed by transaldolase: fsa (DNR44_007600).
(3) Sedoheptulose 7-phosphate + D-Glyceraldehyde 3-phosphate <=> D-Ribose 5-phosphate + D-Xylulose 5-phosphate (R01641, EC 2.2.1.1). Catalysed by transketolase: tkt.
(4) D-Xylulose 5-phosphate <=> D-Ribulose 5-phosphate. D-Ribulose 5-phosphate <=> D-Xylulose 5-phosphate (R01529, EC 5.1.3.1). Catalysed by ribulose-phosphate 3-epimerase: DNR44_010360.
(5) D-Ribulose 5-phosphate <=> D-Ribose 5-phosphate. D-Ribose 5-phosphate <=> D-Ribulose 5-phosphate (R01056, EC 5.3.1.6). Catalysed by ribose 5-phosphate isomerase A: rpiA (DNR44_005425); ribose 5-phosphate isomerase B: rpiB (DNR44_007650).

Formaldehyde assimilation, ribulose monophosphate pathway (module M00345, complete in this genome):
(1) D-Ribulose 5-phosphate + Formaldehyde <=> D-arabino-Hex-3-ulose 6-phosphate (R05338, EC 4.1.2.43). Catalysed by 3-hexulose-6-phosphate synthase: DNR44_005605.
(2) D-arabino-Hex-3-ulose 6-phosphate <=> D-Fructose 6-phosphate (R05339, EC 5.3.1.27). Catalysed by 6-phospho-3-hexuloisomerase: DNR44_005560.
(3) D-Fructose 6-phosphate <=> D-Fructose 1,6-bisphosphate. ATP + D-Fructose 6-phosphate <=> ADP + D-Fructose 1,6-bisphosphate (R00756, EC 2.7.1.11). Catalysed by 6-phosphofructokinase 1: pfkA (DNR44_014110).
(4) D-Fructose 1,6-bisphosphate <=> D-Glyceraldehyde 3-phosphate. D-Fructose 1,6-bisphosphate <=> Glycerone phosphate + D-Glyceraldehyde 3-phosphate (R01068, EC 4.1.2.13). Catalysed by fructose-bisphosphate aldolase, class I: DNR44_016485; fructose-bisphosphate aldolase, class II: DNR44_007595.

Reductive pentose phosphate cycle (Calvin cycle) (module M00165, partly present):
(1) CO2 + D-Ribulose 1,5-bisphosphate <=> 3-Phospho-D-glycerate. Reaction R00024.
(2) 3-Phospho-D-glycerate <=> 3-Phospho-D-glyceroyl phosphate. ATP + 3-Phospho-D-glycerate <=> ADP + 3-Phospho-D-glyceroyl phosphate (R01512, EC 2.7.2.3). Catalysed by phosphoglycerate kinase: pgk (DNR44_015085).
(3) 3-Phospho-D-glyceroyl phosphate <=> D-Glyceraldehyde 3-phosphate. D-Glyceraldehyde 3-phosphate + Orthophosphate + NAD+ <=> 3-Phospho-D-glyceroyl phosphate + NADH + H+ (R01061, EC 1.2.1.12, 1.2.1.59). Catalysed by glyceraldehyde 3-phosphate dehydrogenase (phosphorylating): gap (DNR44_015090); glyceraldehyde-3-phosphate dehydrogenase (NAD(P)+) (phosphorylating): DNR44_014040. Alternatively: D-Glyceraldehyde 3-phosphate + Orthophosphate + NADP+ <=> 3-Phospho-D-glyceroyl phosphate + NADPH + H+ (R01063, EC 1.2.1.59). Catalysed by glyceraldehyde-3-phosphate dehydrogenase (NAD(P)+) (phosphorylating): DNR44_014040.
(4) D-Glyceraldehyde 3-phosphate <=> Glycerone phosphate (R01015, EC 5.3.1.1). Catalysed by triosephosphate isomerase (TIM): DNR44_015080.
(5) D-Glyceraldehyde 3-phosphate + Glycerone phosphate <=> D-Fructose 1,6-bisphosphate. Reaction R01068 (DNR44_016485, DNR44_007595), as in step 4 of module M00345.
(6) D-Fructose 1,6-bisphosphate <=> D-Fructose 6-phosphate. D-Fructose 1,6-bisphosphate + H2O <=> D-Fructose 6-phosphate + Orthophosphate (R00762, EC 3.1.3.11). Catalysed by fructose-1,6-bisphosphatase II: glpX (DNR44_007610); fructose-1,6-bisphosphatase III: DNR44_004570.
(7) D-Fructose 6-phosphate + D-Glyceraldehyde 3-phosphate <=> D-Erythrose 4-phosphate + D-Xylulose 5-phosphate. Reaction R01067 (tkt), as in step 1 of module M00007.
(8) D-Erythrose 4-phosphate + Glycerone phosphate <=> Sedoheptulose 1,7-bisphosphate. Sedoheptulose 1,7-bisphosphate <=> Glycerone phosphate + D-Erythrose 4-phosphate (R01829, EC 4.1.2.13). Catalysed by fructose-bisphosphate aldolase, class I: DNR44_016485; fructose-bisphosphate aldolase, class II: DNR44_007595.
(9) From the product of step 7: D-Erythrose 4-phosphate + D-Fructose 6-phosphate <=> Sedoheptulose 7-phosphate + D-Glyceraldehyde 3-phosphate. Reaction R08575 (fsa), as in step 2 of module M00007.
(10) From the product of step 8: Sedoheptulose 1,7-bisphosphate <=> Sedoheptulose 7-phosphate. Reaction R01845.
(11) Sedoheptulose 7-phosphate + D-Glyceraldehyde 3-phosphate <=> D-Ribose 5-phosphate + D-Xylulose 5-phosphate. Reaction R01641 (tkt), as in step 3 of module M00007.
(12) D-Ribose 5-phosphate <=> D-Ribulose 5-phosphate. Reaction R01056 (rpiA, rpiB), as in step 5 of module M00007.
(13) From the product of step 11: D-Xylulose 5-phosphate <=> D-Ribulose 5-phosphate. Reaction R01529 (DNR44_010360), as in step 4 of module M00007.
(14) D-Ribulose 5-phosphate <=> D-Ribulose 1,5-bisphosphate. Reaction R01523.

Pentose phosphate pathway (Pentose phosphate cycle) (module M00004, partly present):
(1) beta-D-Glucose 6-phosphate <=> D-Glucono-1,5-lactone 6-phosphate. Reaction R02736 or R10907.
(2) D-Glucono-1,5-lactone 6-phosphate <=> 6-Phospho-D-gluconate. D-Glucono-1,5-lactone 6-phosphate + H2O <=> 6-Phospho-D-gluconate (R02035, EC 3.1.1.31). Catalysed by 6-phosphogluconolactonase: DNR44_001925.
(3) 6-Phospho-D-gluconate <=> D-Ribulose 5-phosphate. 6-Phospho-D-gluconate + NADP+ <=> D-Ribulose 5-phosphate + CO2 + NADPH + H+ (R01528, EC 1.1.1.44). Catalysed by 6-phosphogluconate dehydrogenase: gnd (DNR44_004200), gnd (DNR44_005380). Alternatively: 6-Phospho-D-gluconate + NAD+ <=> D-Ribulose 5-phosphate + CO2 + NADH + H+ (R10221, EC 1.1.1.343). Catalysed by 6-phosphogluconate dehydrogenase: gnd.
(4) D-Ribulose 5-phosphate <=> D-Xylulose 5-phosphate. Reaction R01529 (DNR44_010360), as in step 4 of module M00007.
(5) From the product of step 3: D-Ribulose 5-phosphate <=> D-Ribose 5-phosphate. Reaction R01056 (rpiA, rpiB), as in step 5 of module M00007.
(6) D-Ribose 5-phosphate + D-Xylulose 5-phosphate <=> Sedoheptulose 7-phosphate + D-Glyceraldehyde 3-phosphate. Reaction R01641 (tkt), as in step 3 of module M00007.
(7) Sedoheptulose 7-phosphate + D-Glyceraldehyde 3-phosphate <=> D-Erythrose 4-phosphate + D-Fructose 6-phosphate. Reaction R08575 (fsa), as in step 2 of module M00007.
(8) D-Erythrose 4-phosphate + D-Xylulose 5-phosphate <=> D-Fructose 6-phosphate + D-Glyceraldehyde 3-phosphate. Reaction R01067 (tkt), as in step 1 of module M00007.
(9) D-Fructose 6-phosphate <=> alpha-D-Glucose 6-phosphate. alpha-D-Glucose 6-phosphate <=> D-Fructose 6-phosphate (R13199, EC 5.3.1.9). Catalysed by glucose-6-phosphate isomerase: DNR44_016145.
(10) alpha-D-Glucose 6-phosphate <=> beta-D-Glucose 6-phosphate (R02739, EC 5.3.1.9). Catalysed by glucose-6-phosphate isomerase: DNR44_016145.

Reductive citrate cycle (Arnon-Buchanan cycle) (module M00173, partly present):
(1) Acetyl-CoA <=> Pyruvate. Reaction R01196 or R10866.
(2) Pyruvate <=> Phosphoenolpyruvate. Reaction R00199 or R00206.
(3) Phosphoenolpyruvate <=> Oxaloacetate. Reaction R00345.
Alternative to steps 2-3: Pyruvate <=> Oxaloacetate. ATP + Pyruvate + HCO3- <=> ADP + Orthophosphate + Oxaloacetate (R00344, EC 6.4.1.1). Catalysed by pyruvate carboxylase: pyc (DNR44_009625).
(4) Oxaloacetate <=> (S)-Malate. (S)-Malate + NAD+ <=> Oxaloacetate + NADH + H+ (R00342, EC 1.1.1.37). Catalysed by malate dehydrogenase: mdh (DNR44_014085).
(5) (S)-Malate <=> Fumarate. (S)-Malate <=> Fumarate + H2O (R01082, EC 4.2.1.2). Catalysed by fumarate hydratase, class II: fumC (DNR44_001360).
(6) Fumarate <=> Succinate. Quinone + Succinate <=> Hydroquinone + Fumarate (R02164, EC 1.3.5.1). Catalysed by succinate dehydrogenase flavoprotein subunit: sdhA (DNR44_013835); succinate dehydrogenase iron-sulfur subunit: sdhB (DNR44_013830).
(7) Succinate <=> Succinyl-CoA. ATP + Succinate + CoA <=> ADP + Orthophosphate + Succinyl-CoA (R00405, EC 6.2.1.5). Catalysed by succinyl-CoA synthetase alpha subunit: sucD (DNR44_010495); succinyl-CoA synthetase beta subunit: sucC (DNR44_010490).
(8) Succinyl-CoA <=> 2-Oxoglutarate. Reaction R01197.
(9) 2-Oxoglutarate <=> Isocitrate. Isocitrate + NADP+ <=> 2-Oxoglutarate + CO2 + NADPH + H+ (R00267, EC 1.1.1.42). Catalysed by isocitrate dehydrogenase: DNR44_014090.
(10) Isocitrate <=> cis-Aconitate. Isocitrate <=> cis-Aconitate + H2O (R01900, EC 4.2.1.3). Catalysed by aconitate hydratase: acnA (DNR44_012530).
(11) cis-Aconitate <=> Citrate. Citrate <=> cis-Aconitate + H2O (R01325, EC 4.2.1.3). Catalysed by aconitate hydratase: acnA.
(12) Citrate <=> (3S)-Citryl-CoA. Reaction R01322.
(13) (3S)-Citryl-CoA <=> Oxaloacetate + Acetyl-CoA. Reaction R00354.

Semi-phosphorylative Entner-Doudoroff pathway, gluconate => glycerate-3P (module M00308, partly present):
(1) D-Gluconic acid <=> 2-Dehydro-3-deoxy-D-gluconate. Reaction R01538.
(2) 2-Dehydro-3-deoxy-D-gluconate <=> 2-Dehydro-3-deoxy-6-phospho-D-gluconate. ATP + 2-Dehydro-3-deoxy-D-gluconate <=> ADP + 2-Dehydro-3-deoxy-6-phospho-D-gluconate (R01541, EC 2.7.1.45). Catalysed by 2-dehydro-3-deoxygluconokinase: DNR44_005400, DNR44_005555.
(3) 2-Dehydro-3-deoxy-6-phospho-D-gluconate <=> D-Glyceraldehyde 3-phosphate + Pyruvate (R05605, EC 4.1.2.14). Catalysed by 2-dehydro-3-deoxyphosphogluconate aldolase / (4S)-4-hydroxy-2-oxoglutarate aldolase: eda (DNR44_005405), eda (DNR44_005590).
(4) D-Glyceraldehyde 3-phosphate <=> 3-Phospho-D-glyceroyl phosphate. Reaction R01061 (gap, DNR44_014040), as in step 3 of module M00165. Alternatively: Reaction R01063 (DNR44_014040), as in step 3 of module M00165.
(5) 3-Phospho-D-glyceroyl phosphate <=> 3-Phospho-D-glycerate. Reaction R01512 (pgk), as in step 2 of module M00165.

Methylcitrate cycle (module M00982, partly present):
(1) Oxaloacetate + Propanoyl-CoA <=> 2-Methylcitrate. 2-Methylcitrate + CoA <=> Propanoyl-CoA + Oxaloacetate + H2O (R00931, EC 2.3.3.5). Catalysed by 2-methylcitrate synthase: citZ (DNR44_014095), citZ (DNR44_017275).
(2) 2-Methylcitrate <=> 2-Methyl-trans-aconitate. Reaction R11263.
(3) 2-Methyl-trans-aconitate <=> (Z)-But-2-ene-1,2,3-tricarboxylate. Reaction R11264.
(4) (Z)-But-2-ene-1,2,3-tricarboxylate <=> (2S,3R)-3-Hydroxybutane-1,2,3-tricarboxylate. (2S,3R)-3-Hydroxybutane-1,2,3-tricarboxylate <=> (Z)-But-2-ene-1,2,3-tricarboxylate + H2O (R04425, EC 4.2.1.99). Catalysed by aconitate hydratase A / 2-methylisocitrate dehydratase: acnA.
(5) (2S,3R)-3-Hydroxybutane-1,2,3-tricarboxylate <=> Succinate. (2S,3R)-3-Hydroxybutane-1,2,3-tricarboxylate <=> Pyruvate + Succinate (R00409, EC 4.1.3.30). Catalysed by isocitrate/methylisocitrate lyase: aceA (DNR44_008800).
(6) Succinate <=> Fumarate. Reaction R02164 (sdhA, sdhB), as in step 6 of module M00173.
(7) Fumarate <=> (S)-Malate. Reaction R01082 (fumC), as in step 5 of module M00173.
(8) (S)-Malate <=> Oxaloacetate. Reaction R00342 (mdh), as in step 4 of module M00173. Alternatively: (S)-Malate + Quinone <=> Oxaloacetate + Hydroquinone (R00361, EC 1.1.5.4). Catalysed by malate dehydrogenase (quinone): DNR44_003920.

Further reactions:
Acetyl-CoA <=> Malonyl-CoA. ATP + Acetyl-CoA + HCO3- <=> ADP + Orthophosphate + Malonyl-CoA (R00742, EC 6.4.1.2). Catalysed by acetyl-CoA carboxylase, biotin carboxylase subunit: DNR44_009750, accC (DNR44_012810); acetyl-CoA carboxylase carboxyl transferase subunit alpha: accA (DNR44_014115); acetyl-CoA carboxylase carboxyl transferase subunit beta: DNR44_014120; acetyl-CoA carboxylase biotin carboxyl carrier protein: accB (DNR44_012815).
Propanoyl-CoA <=> (S)-Methylmalonyl-CoA. ATP + Propanoyl-CoA + HCO3- <=> ADP + Orthophosphate + (S)-Methylmalonyl-CoA (R01859, EC 6.4.1.3). Catalysed by propionyl-CoA carboxylase beta subunit: DNR44_012665.
(S)-Methylmalonyl-CoA <=> (R)-Methylmalonyl-CoA. (R)-Methylmalonyl-CoA <=> (S)-Methylmalonyl-CoA (R02765, EC 5.1.99.1). Catalysed by methylmalonyl-CoA/ethylmalonyl-CoA epimerase: mce (DNR44_012670).
(R)-Methylmalonyl-CoA <=> Succinyl-CoA (R00833, EC 5.4.99.2). Catalysed by methylmalonyl-CoA mutase: scpA (DNR44_012695), DNR44_012700.
Crotonoyl-CoA <=> (S)-3-Hydroxybutanoyl-CoA. (S)-3-Hydroxybutanoyl-CoA <=> Crotonoyl-CoA + H2O (R03026, EC 4.2.1.17). Catalysed by enoyl-CoA hydratase: DNR44_013885.
(S)-3-Hydroxybutanoyl-CoA <=> Acetoacetyl-CoA. (S)-3-Hydroxybutanoyl-CoA + NAD+ <=> Acetoacetyl-CoA + NADH + H+ (R01975, EC 1.1.1.35). Catalysed by 3-hydroxyacyl-CoA dehydrogenase: DNR44_016460; 3-hydroxyacyl-CoA dehydrogenase: DNR44_014995.
Acetoacetyl-CoA <=> Acetyl-CoA. 2 Acetyl-CoA <=> CoA + Acetoacetyl-CoA (R00238, EC 2.3.1.16, 2.3.1.9). Catalysed by acetyl-CoA C-acetyltransferase: DNR44_007545, DNR44_010875; acetyl-CoA acyltransferase: DNR44_001095, DNR44_014990.
Catechol <=> 2-Hydroxymuconate semialdehyde. Catechol + Oxygen <=> 2-Hydroxymuconate semialdehyde (R00816, EC 1.13.11.2). Catalysed by catechol 2,3-dioxygenase: DNR44_001455.
2-Hydroxymuconate <=> gamma-Oxalocrotonate (R03966, EC 5.3.2.6). Catalysed by 4-oxalocrotonate tautomerase: DNR44_007445.
2-Hydroxy-2,4-pentadienoate <=> 4-Hydroxy-2-oxopentanoate. 2-Hydroxy-2,4-pentadienoate + H2O <=> 4-Hydroxy-2-oxopentanoate (R02601, EC 4.2.1.80). Catalysed by 2-keto-4-pentenoate hydratase: DNR44_017520.
4-Methylcatechol <=> 2-Hydroxy-5-methyl-cis,cis-muconic semialdehyde. 4-Methylcatechol + Oxygen <=> 2-Hydroxy-5-methyl-cis,cis-muconic semialdehyde (R05295, EC 1.13.11.2). Catalysed by catechol 2,3-dioxygenase: DNR44_001455.
2-Hydroxy-5-methyl-cis,cis-muconate <=> 2-Oxo-5-methyl-cis-muconate (R05389, EC 5.3.2.6). Catalysed by 4-oxalocrotonate tautomerase: DNR44_007445.
(R)-3-Hydroxybutanoyl-CoA <=> Crotonoyl-CoA. (R)-3-Hydroxybutanoyl-CoA <=> Crotonoyl-CoA + H2O (R03027, EC 4.2.1.55). Catalysed by 3-hydroxybutyryl-CoA dehydratase: DNR44_014080.
(2S)-Ethylmalonyl-CoA <=> (2R)-Ethylmalonyl-CoA (R09979, EC 5.1.99.1). Catalysed by methylmalonyl-CoA/ethylmalonyl-CoA epimerase: mce.
Oxaloacetate + Acetyl-CoA <=> Citrate. Citrate + CoA <=> Acetyl-CoA + H2O + Oxaloacetate (R00351, EC 2.3.3.1, 2.3.3.5). Catalysed by citrate synthase: DNR44_002770, citZ.
Isocitrate <=> Oxalosuccinate. Isocitrate + NADP+ <=> Oxalosuccinate + NADPH + H+ (R01899, EC 1.1.1.42). Catalysed by isocitrate dehydrogenase: DNR44_014090.
Oxalosuccinate <=> 2-Oxoglutarate. Oxalosuccinate <=> 2-Oxoglutarate + CO2 (R00268, EC 1.1.1.42). Catalysed by isocitrate dehydrogenase: DNR44_014090.
2-Oxoglutarate <=> L-Glutamate. L-Glutamate + NADP+ + H2O <=> 2-Oxoglutarate + Ammonia + NADPH + H+ (R00248, EC 1.4.1.13, 1.4.1.3). Catalysed by glutamate dehydrogenase (NAD(P)+): DNR44_001785; glutamate synthase (NADPH) large chain: gltB (DNR44_006345); glutamate synthase (NADPH) small chain: gltD (DNR44_006350).
5-Oxopentanoate <=> Glutarate. 5-Oxopentanoate + NAD+ + H2O <=> Glutarate + NADH + H+ (R02401, EC 1.2.1.20). Catalysed by succinate-semialdehyde dehydrogenase / glutarate-semialdehyde dehydrogenase: DNR44_008815.
L-Lysine <=> D-Lysine (R00460, EC 5.1.1.10). Catalysed by amino-acid racemase: DNR44_005935.
Glycine <=> L-Serine. 5,10-Methylenetetrahydrofolate + Glycine + H2O <=> Tetrahydrofolate + L-Serine (R00945, EC 2.1.2.1). Catalysed by glycine hydroxymethyltransferase: DNR44_007660.
Hydroxypyruvate <=> D-Glycerate. D-Glycerate + NAD+ <=> Hydroxypyruvate + NADH + H+ (R01388, EC 1.1.1.26, 1.1.1.81). Catalysed by glyoxylate reductase: DNR44_007140; glyoxylate/hydroxypyruvate/2-ketogluconate reductase: DNR44_005705.
D-Glycerate <=> 2-Phospho-D-glycerate. D-Glycerate + ATP <=> 2-Phospho-D-glycerate + ADP (R08572, EC 2.7.1.165). Catalysed by glycerate 2-kinase: DNR44_011875.
2-Phospho-D-glycerate <=> Phosphoenolpyruvate. 2-Phospho-D-glycerate <=> Phosphoenolpyruvate + H2O (R00658, EC 4.2.1.11). Catalysed by enolase 1/2/3: DNR44_015070.
4-Methylbenzyl alcohol <=> p-Tolualdehyde. 4-Methylbenzyl alcohol + NAD+ <=> p-Tolualdehyde + NADH + H+ (R05282, EC 1.1.1.90). Catalysed by aryl-alcohol dehydrogenase: DNR44_004900.
2-Methylbenzyl alcohol <=> 2-Methylbenzaldehyde. 2-Methylbenzyl alcohol + NAD+ <=> 2-Methylbenzaldehyde + NADH + H+ (R05348, EC 1.1.1.90). Catalysed by aryl-alcohol dehydrogenase: DNR44_004900.
3-Methylbenzyl alcohol <=> 3-Methylbenzaldehyde. 3-Methylbenzyl alcohol + NAD+ <=> 3-Methylbenzaldehyde + NADH + H+ (R05347, EC 1.1.1.90). Catalysed by aryl-alcohol dehydrogenase: DNR44_004900.
2-(1,2-Epoxy-1,2-dihydrophenyl)acetyl-CoA <=> 2-Oxepin-2(3H)-ylideneacetyl-CoA (R09837, EC 5.3.3.18). Catalysed by 2-(1,2-epoxy-1,2-dihydrophenyl)acetyl-CoA isomerase: DNR44_015410.
3-Oxo-5,6-dehydrosuberyl-CoA <=> 5-Carboxy-2-pentenoyl-CoA. 3-Oxo-5,6-dehydrosuberyl-CoA + CoA <=> 5-Carboxy-2-pentenoyl-CoA + Acetyl-CoA (R09839, EC 2.3.1.223). Catalysed by 2-(1,2-epoxy-1,2-dihydrophenyl)acetyl-CoA isomerase: DNR44_015410.
(3S)-3-Hydroxyadipyl-CoA <=> 3-Oxoadipyl-CoA. (3S)-3-Hydroxyadipyl-CoA + NAD+ <=> 3-Oxoadipyl-CoA + NADH + H+ (R06941, EC 1.1.1.157, 1.1.1.35). Catalysed by 3-hydroxyacyl-CoA dehydrogenase: DNR44_016460; 3-hydroxybutyryl-CoA dehydrogenase: DNR44_016460, DNR44_007550.
3-Oxoadipyl-CoA <=> Succinyl-CoA. Succinyl-CoA + Acetyl-CoA <=> CoA + 3-Oxoadipyl-CoA (R00829, EC 2.3.1.16). Catalysed by acetyl-CoA acyltransferase: DNR44_001095, DNR44_014990.
Acetate <=> Acetyl-CoA. ATP + Acetate + CoA <=> AMP + Diphosphate + Acetyl-CoA (R00235, EC 6.2.1.1). Catalysed by acetyl-CoA synthetase: DNR44_014215, acsA (DNR44_014280).
Formate + Tetrahydrofolate <=> 10-Formyltetrahydrofolate. Tetrahydrofolate + Formate + ATP <=> ADP + Orthophosphate + 10-Formyltetrahydrofolate (R00943, EC 6.3.4.3). Catalysed by formate--tetrahydrofolate ligase: DNR44_008370.
10-Formyltetrahydrofolate <=> 5,10-Methenyltetrahydrofolate. 5,10-Methenyltetrahydrofolate + H2O <=> 10-Formyltetrahydrofolate + H+ (R01655, EC 3.5.4.9). Catalysed by methylenetetrahydrofolate dehydrogenase (NADP+) / methenyltetrahydrofolate cyclohydrolase: folD (DNR44_012795).
5,10-Methenyltetrahydrofolate <=> 5,10-Methylenetetrahydrofolate. 5,10-Methylenetetrahydrofolate + NADP+ <=> 5,10-Methenyltetrahydrofolate + NADPH (R01220, EC 1.5.1.5). Catalysed by methylenetetrahydrofolate dehydrogenase (NADP+) / methenyltetrahydrofolate cyclohydrolase: folD.
(2R)-3-Sulfolactate <=> 3-Sulfopyruvate. (2R)-3-Sulfolactate + NAD+ <=> 3-Sulfopyruvate + NADH + H+ (R07136, EC 1.1.1.37). Catalysed by malate dehydrogenase: mdh.
D-Galactonate <=> 2-Dehydro-3-deoxy-D-galactonate. D-Galactonate <=> 2-Dehydro-3-deoxy-D-galactonate + H2O (R03033, EC 4.2.1.6). Catalysed by galactonate dehydratase: dgoD (DNR44_005410).
L-Aspartate <=> 4-Phospho-L-aspartate. ATP + L-Aspartate <=> ADP + 4-Phospho-L-aspartate (R00480, EC 2.7.2.4). Catalysed by aspartate kinase: DNR44_008215, DNR44_013855.
4-Phospho-L-aspartate <=> L-Aspartate 4-semialdehyde. L-Aspartate 4-semialdehyde + Orthophosphate + NADP+ <=> 4-Phospho-L-aspartate + NADPH + H+ (R02291, EC 1.2.1.11). Catalysed by aspartate-semialdehyde dehydrogenase: DNR44_010645.
Oxaloacetate <=> Phosphoenolpyruvate. ATP + Oxaloacetate <=> ADP + Phosphoenolpyruvate + CO2 (R00341, EC 4.1.1.49). Catalysed by phosphoenolpyruvate carboxykinase (ATP): pckA (DNR44_014480).
2-Oxo-2,3-dihydrofuran-5-acetate <=> 3-Oxoadipate. 2-Oxo-2,3-dihydrofuran-5-acetate + H2O <=> 3-Oxoadipate (R02991, EC 3.1.1.24). Catalysed by 3-oxoadipate enol-lactonase: DNR44_016215.
Benzyl alcohol <=> Benzaldehyde. Benzyl alcohol + NAD+ <=> Benzaldehyde + NADH + H+ (R01763, EC 1.1.1.90). Catalysed by aryl-alcohol dehydrogenase: DNR44_004900.
Acetaldehyde <=> Acetate. Acetaldehyde + NAD+ + H2O <=> Acetate + NADH + H+ (R00710, EC 1.2.1.3). Catalysed by aldehyde dehydrogenase (NAD+): DNR44_009275.
Acetaldehyde <=> Acetate. Acetaldehyde + NADP+ + H2O <=> Acetate + NADPH + H+ (R00711, EC 1.2.1.-). Catalysed by aldehyde dehydrogenase: DNR44_006465.
Glycolaldehyde <=> Glycolate. Glycolaldehyde + NAD+ + H2O <=> Glycolate + NADH + H+ (R01333, EC 1.2.1.21). Catalysed by lactaldehyde dehydrogenase / glycolaldehyde dehydrogenase: aldA (DNR44_016915).
Glycolate <=> Glyoxylate. Glycolate + NADP+ <=> Glyoxylate + NADPH + H+ (R00465, EC 1.1.1.79). Catalysed by glyoxylate/hydroxypyruvate/2-ketogluconate reductase: DNR44_005705.
